AGORA2 Bacteroides dorei ERR2221252: Lysine metabolism
Organism: Bacteroides dorei ERR2221252
5 reactions and 4 genes.

1. L,L-diaminopimelate aminotransferase (26DAPLLAT), EC 2.6.1.83
   LL-2,6-Diaminoheptanedioate + 2-Oxoglutarate ⇌ L-glutamate + H2O + H+ + 2,3,4,5-Tetrahydrodipicolinate  (cytosol)
   Genes: ERR2221252.contigs.RAST.CDS.962

2. diaminopimelate epimerase (DAPE), EC 5.1.1.7
   LL-2,6-Diaminoheptanedioate ⇌ meso-2,6-Diaminoheptanedioate  (cytosol)
   Genes: ERR2221252.contigs.RAST.CDS.963

3. diaminopimelate decarboxylase (DAPDC), EC 4.1.1.20
   meso-2,6-Diaminoheptanedioate + H+ → CO2 + L-lysine  (cytosol)
   Genes: ERR2221252.contigs.RAST.CDS.850

4. Lysine 2,3-aminomutase (EC 5.4.3.2) (LYSAM)
   L-lysine ⇌ (3S)-3,6-Diaminohexanoate  (cytosol)
   Genes: ERR2221252.contigs.RAST.CDS.886

5. L-2-Amino-6-oxopimelate conversion to 2,3,4,5-Tetrahydrodipicolinate (spontaneous) (L2A6ODs)
   L-2-Amino-6-oxopimelate → H2O + H+ + 2,3,4,5-Tetrahydrodipicolinate  (cytosol)

Genes: ERR2221252.contigs.RAST.CDS.962, ERR2221252.contigs.RAST.CDS.850, ERR2221252.contigs.RAST.CDS.963, ERR2221252.contigs.RAST.CDS.886